Nucleotides in an organism or community that the file does not name
Subsystem of curated_model_2017_09_19_13:35:42 (gulermalaria/iPfal17_curation), a genome-scale metabolic model of an organism or community that the file does not name. It holds 4 reactions and 3 genes.
The model file names no subsystems; reactions are grouped by the subsystem or pathway that their identifiers have in BiGG, VMH, KEGG or MetaCyc, so a group may be only a fragment of its pathway.

- AMP + H2O + H -> IMP + Ammonium in the cytoplasm. AMP deaminase (EC 3.5.4.17, 3.5.4.6), encoded by MAL13P1_146.
- ATP + 2 H2O -> AMP + 2 H + 2 Phosphate in the cytoplasm. apyrase (EC 3.6.1.5), encoded by PF14_0297.
- ADP + H2O -> AMP + H + Phosphate in the cytoplasm. apyrase (EC 3.1.3, 3.1.3.2, 3.6.1.15), encoded by PF14_0297.
- P1 P4 Bis 5 adenosyl tetraphosphate + H2O -> AMP + ATP + 2 H in the cytoplasm. Ap4A hydrolase, asymmetrically (EC 3.6.1.17, 3.6.1.61), encoded by PFE1035c.

Genes: MAL13P1_146, PF14_0297, PFE1035c